A KEGG organism pathway
Organism: Halomicrobium mukohataei (Prokaryotes > Archaea > Methanobacteriota > Halomicrobium) (part 6 of 6)
Derived from the reference map by orthology, which does not show that the pathway is active here.

## Further reactions
  Riboflavin <=> FMN. CTP + Riboflavin <=> CDP + FMN (R08574, EC 2.7.1.161). Catalysed by riboflavin kinase, archaea type: Hmuk_1112.
  Thiamin diphosphate <=> Thiamin triphosphate. Thiamin diphosphate + ADP <=> Thiamin triphosphate + AMP (R11319, EC 2.7.4.3). Catalysed by adenylate kinase: Hmuk_1736.
  Inositol 1-phosphate <=> myo-Inositol. Inositol 1-phosphate + H2O <=> myo-Inositol + Orthophosphate (R01185, EC 3.1.3.25). Catalysed by myo-inositol-1(or 4)-monophosphatase: Hmuk_0111, Hmuk_2222.
  2,4,6/3,5-Pentahydroxycyclohexanone <=> 3D-3,5/4-Trihydroxycyclohexane-1,2-dione. 2,4,6/3,5-Pentahydroxycyclohexanone <=> 3D-3,5/4-Trihydroxycyclohexane-1,2-dione + H2O (R02782, EC 4.2.1.44). Catalysed by inosose dehydratase: Hmuk_0320.
  Links Ubiquinol and Ubiquinone. 2 Ubiquinol + Oxygen + 4 H+ <=> 2 Ubiquinone + 2 H2O + 4 H+ (R11325, EC 7.1.1.7). Catalysed by cytochrome bd ubiquinol oxidase subunit I: Hmuk_1886; cytochrome bd ubiquinol oxidase subunit II: Hmuk_1887.
  Sucrose <=> D-Glucose + D-Fructose. Sucrose + H2O <=> D-Fructose + D-Glucose (R00801, EC 3.2.1.10, 3.2.1.26). Catalysed by oligo-1,6-glucosidase: Hmuk_0051, Hmuk_0052, Hmuk_2260; beta-fructofuranosidase: Hmuk_1939.
  D-Glucose <=> Sucrose. D-Glucose + Levan <=> Sucrose + Levan (R05140, EC 2.4.1.10). Catalysed by levansucrase: Hmuk_1938.
  D-Glucuronolactone <=> D-Glucarate. D-Glucuronolactone + NAD+ + 2 H2O <=> D-Glucarate + NADH + H+ (R02957, EC 1.2.1.3). Catalysed by aldehyde dehydrogenase (NAD+): Hmuk_2343.
  Adenosyl cobyrinate hexaamide <=> Adenosyl cobinamide. Adenosyl cobyrinate hexaamide + (R)-1-Aminopropan-2-ol <=> Adenosyl cobinamide + H2O (R05226, EC 3.5.1.90). Catalysed by adenosylcobinamide hydrolase: Hmuk_0140.
  Indole-3-acetaldehyde <=> Indole-3-acetate. Indole-3-acetaldehyde + NAD+ + H2O <=> Indole-3-acetate + NADH + H+ (R02678, EC 1.2.1.3). Catalysed by aldehyde dehydrogenase (NAD+): Hmuk_2343.
  3-Hydroxyanthranilate <=> Cinnavalininate. 2 3-Hydroxyanthranilate + 4 Oxygen <=> Cinnavalininate + 2 Superoxide + 2 Hydrogen peroxide + 2 H+ (R02670, EC 1.11.1.21). Catalysed by catalase-peroxidase: Hmuk_0741.
  Nicotinate D-ribonucleotide <=> Nicotinate. Nicotinate D-ribonucleotide + Diphosphate + ADP + Orthophosphate <=> Nicotinate + 5-Phospho-alpha-D-ribose 1-diphosphate + ATP + H2O + H+ (R01724, EC 6.3.4.21). Catalysed by nicotinate phosphoribosyltransferase: Hmuk_0260.
  Nicotinate D-ribonucleotide <=> Nicotinate D-ribonucleoside. Nicotinate D-ribonucleotide + H2O <=> Nicotinate D-ribonucleoside + Orthophosphate (R03346, EC 3.1.3.5). Catalysed by 5'/3'-nucleotidase: Hmuk_2355.
  NAD+ <=> NADP+. ATP + NAD+ <=> ADP + NADP+ (R00104, EC 2.7.1.23). Catalysed by NAD+ kinase: Hmuk_1662, Hmuk_3092.
  NAD+ <=> Nicotinamide. NAD+ + Histone N6-acetyl-L-lysine + H2O <=> Nicotinamide + Histone-L-lysine + O-Acetyl-ADP-ribose + H+ (R10633, EC 2.3.1.286). Catalysed by NAD-dependent protein deacetylase/lipoamidase: Hmuk_2718.
  NAD+ <=> Nicotinamide. NAD+ + Protein N6-acetyl-L-lysine + H2O <=> Nicotinamide + Protein lysine + O-Acetyl-ADP-ribose + H+ (R10634, EC 2.3.1.286). Catalysed by NAD-dependent protein deacetylase/lipoamidase: Hmuk_2718.
  dGDP <=> dGTP. dGTP + Pyruvate <=> dGDP + Phosphoenolpyruvate (R01858, EC 2.7.1.40). Catalysed by pyruvate kinase: Hmuk_2510.
  dCDP <=> dCMP. ATP + dCMP <=> ADP + dCDP (R01665, EC 2.7.4.25). Catalysed by CMP/dCMP kinase: Hmuk_1734.
  L-Alanine <=> Pyruvate. L-Alanine + NAD+ + H2O <=> Pyruvate + Ammonia + NADH + H+ (R00396, EC 1.4.1.1). Catalysed by alanine dehydrogenase: Hmuk_0978.
  Indole <=> L-Tryptophan. L-Serine + Indole <=> L-Tryptophan + H2O (R00674, EC 4.2.1.20). Catalysed by tryptophan synthase alpha chain: Hmuk_3037; tryptophan synthase beta chain: Hmuk_0583, Hmuk_3038.
  D-Glucono-1,5-lactone <=> D-Glucose. D-Glucose + Quinone <=> D-Glucono-1,5-lactone + Hydroquinone (R00305, EC 1.1.5.9). Catalysed by glucose dehydrogenase: Hmuk_2378.
  O-Phospho-L-serine <=> L-Cysteine. O-Phospho-L-serine + Hydrogen sulfide <=> L-Cysteine + Orthophosphate (R07274, EC 2.5.1.47). Catalysed by cysteine synthase: Hmuk_1337, Hmuk_2310.
  Thymidine <=> dTMP. dTMP + H2O <=> Thymidine + Orthophosphate (R01569, EC 3.1.3.5, 3.1.3.-). Catalysed by 5'/3'-nucleotidase: Hmuk_2355; pyrimidine 5'-nucleotidase: Hmuk_3026.
  7,8-Diaminononanoate <=> 8-Amino-7-(carboxyamino)nonanoate. 7,8-Diaminononanoate + CO2 <=> 8-Amino-7-(carboxyamino)nonanoate (R12933, EC 6.3.3.3). Catalysed by dethiobiotin synthetase: Hmuk_2293.
  3-Oxopimeloyl-CoA <=> Glutaryl-CoA. 3-Oxopimeloyl-CoA + CoA <=> Glutaryl-CoA + Acetyl-CoA (R05586, EC 2.3.1.16). Catalysed by acetyl-CoA acyltransferase: Hmuk_0736.
  Biotin <=> Biotinyl-5'-AMP. ATP + Biotin <=> Diphosphate + Biotinyl-5'-AMP (R01074, EC 6.3.4.15). Catalysed by BirA family transcriptional regulator, biotin operon repressor / biotin---[acetyl-CoA-carboxylase] ligase: Hmuk_2576.
  Biotinyl-5'-AMP <=> Holo-[carboxylase]. Biotinyl-5'-AMP + Apo-[carboxylase] <=> AMP + Holo-[carboxylase] (R05145, EC 6.3.4.15). Catalysed by BirA family transcriptional regulator, biotin operon repressor / biotin---[acetyl-CoA-carboxylase] ligase: Hmuk_2576.
  HCO3- <=> CO2. HCO3- + H+ <=> CO2 + H2O (R10092, EC 4.2.1.1). Catalysed by carbonic anhydrase: Hmuk_0648.
  Starch <=> Dextrin. Starch <=> Dextrin + Maltose (R02112, EC 3.2.1.133). Catalysed by cyclomaltodextrinase / maltogenic alpha-amylase / neopullulanase: Hmuk_0209.
  Starch <=> Cyclomaltodextrin (R11260, EC 2.4.1.19). Catalysed by cyclomaltodextrin glucanotransferase: Hmuk_0210.
  Cyclomaltodextrin <=> Maltodextrin. Cyclomaltodextrin + H2O <=> Maltodextrin (R03122, EC 3.2.1.54). Catalysed by cyclomaltodextrinase / maltogenic alpha-amylase / neopullulanase: Hmuk_0209.
  Maltodextrin <=> Maltose. Maltodextrin + H2O <=> Maltose (R11262, EC 3.2.1.133). Catalysed by cyclomaltodextrinase / maltogenic alpha-amylase / neopullulanase: Hmuk_0209.
  S-Adenosyl-L-homocysteine <=> S-Inosyl-L-homocysteine. S-Adenosyl-L-homocysteine + H2O <=> S-Inosyl-L-homocysteine + Ammonia (R00193, EC 3.5.4.28). Catalysed by 5-methylthioadenosine/S-adenosylhomocysteine deaminase: Hmuk_0754, Hmuk_2080.
  4a-Hydroxytetrahydrobiopterin <=> Dihydrobiopterin. 4a-Hydroxytetrahydrobiopterin <=> Dihydrobiopterin + H2O (R04734, EC 4.2.1.96). Catalysed by 4a-hydroxytetrahydrobiopterin dehydratase: Hmuk_1611.
  Tetrahydrobiopterin <=> 7,8-Dihydrobiopterin. Tetrahydrobiopterin + NADP+ <=> 7,8-Dihydrobiopterin + NADPH + H+ (R11765, EC 1.5.1.3). Catalysed by dihydrofolate reductase: Hmuk_1491, Hmuk_3007.
  L-2,4-Diaminobutanoate <=> 1,3-Diaminopropane. L-2,4-Diaminobutanoate <=> 1,3-Diaminopropane + CO2 (R07650, EC 4.1.1.86). Catalysed by L-2,4-diaminobutyrate decarboxylase: Hmuk_3330.
  Molybdoenzyme molybdenum cofactor <=> Guanylyl molybdenum cofactor. Molybdoenzyme molybdenum cofactor + GTP <=> Guanylyl molybdenum cofactor + Diphosphate (R11581, EC 2.7.7.77). Catalysed by molybdenum cofactor guanylyltransferase: Hmuk_2964.
  gamma-L-Glutamyl-L-cysteine <=> Bis-gamma-glutamylcystine. 2 gamma-L-Glutamyl-L-cysteine + NADP+ <=> Bis-gamma-glutamylcystine + NADPH + H+ (R02742, EC 1.8.1.13). Catalysed by bis-gamma-glutamylcystine reductase: Hmuk_1669.
  Propanoate <=> Propanoyl-CoA. ATP + Propanoate + CoA <=> ADP + Orthophosphate + Propanoyl-CoA (R00920, EC 6.2.1.13). Catalysed by acetate---CoA ligase (ADP-forming): Hmuk_2291.
  Propanoate <=> Propanoyl-CoA. ATP + Propanoate + CoA <=> AMP + Diphosphate + Propanoyl-CoA (R00925, EC 6.2.1.1). Catalysed by acetyl-CoA synthetase: Hmuk_2056, Hmuk_2167.
  myo-Inositol 4-phosphate <=> myo-Inositol. myo-Inositol 4-phosphate + H2O <=> myo-Inositol + Orthophosphate (R01186, EC 3.1.3.25). Catalysed by myo-inositol-1(or 4)-monophosphatase: Hmuk_0111, Hmuk_2222.
  4-Aminobutyraldehyde <=> 4-Aminobutanoate. 4-Aminobutyraldehyde + NADP+ + H2O <=> 4-Aminobutanoate + NADPH + H+ (R01986, EC 1.2.1.3). Catalysed by aldehyde dehydrogenase (NAD+): Hmuk_2343.
  4-Aminobutyraldehyde <=> 4-Aminobutanoate. 4-Aminobutyraldehyde + NAD+ + H2O <=> 4-Aminobutanoate + NADH + H+ (R02549, EC 1.2.1.3). Catalysed by aldehyde dehydrogenase (NAD+): Hmuk_2343.
  Putrescine <=> N-Acetylputrescine. Acetyl-CoA + Putrescine <=> CoA + N-Acetylputrescine (R01154, EC 2.3.1.57). Catalysed by diamine N-acetyltransferase: Hmuk_3105.
  Creatinine <=> Creatine. Creatinine + H2O <=> Creatine (R01884, EC 3.5.2.10). Catalysed by creatinine amidohydrolase: Hmuk_0580, Hmuk_0945.
  N-Methylhydantoin <=> N-Carbamoylsarcosine. ATP + N-Methylhydantoin + 2 H2O <=> ADP + Orthophosphate + N-Carbamoylsarcosine (R03187, EC 3.5.2.14). Catalysed by N-methylhydantoinase A: Hmuk_0038; N-methylhydantoinase B: Hmuk_0037.
  Lactose <=> alpha-D-Glucose + D-Galactose. Lactose + H2O <=> alpha-D-Glucose + D-Galactose (R01678, EC 3.2.1.23). Catalysed by beta-galactosidase: Hmuk_3226.
  Raffinose <=> Melibiose. Raffinose + H2O <=> Melibiose + D-Fructose (R02410, EC 3.2.1.26). Catalysed by beta-fructofuranosidase: Hmuk_1939.
  Stachyose <=> D-Gal alpha 1->6D-Gal alpha 1->6D-Glucose. Stachyose + H2O <=> D-Gal alpha 1->6D-Gal alpha 1->6D-Glucose + D-Fructose (R03635, EC 3.2.1.26). Catalysed by beta-fructofuranosidase: Hmuk_1939.
  sn-Glycerol 3-phosphate <=> Glycerol. ATP + Glycerol <=> ADP + sn-Glycerol 3-phosphate (R00847, EC 2.7.1.30). Catalysed by glycerol kinase: Hmuk_2514.
  sn-Glycerol 3-phosphate <=> Glycerone phosphate. sn-Glycerol 3-phosphate + FAD <=> Glycerone phosphate + FADH2 (R00848, EC 1.1.5.3). Catalysed by glycerol-3-phosphate dehydrogenase: Hmuk_2516, Hmuk_2572; glycerol-3-phosphate dehydrogenase subunit B: Hmuk_2517; glycerol-3-phosphate dehydrogenase subunit C: Hmuk_2518.
  1,2-Diacyl-sn-glycerol <=> 3-D-Glucosyl-1,2-diacylglycerol. UDP-glucose + 1,2-Diacyl-sn-glycerol <=> UDP + 3-D-Glucosyl-1,2-diacylglycerol (R02689, EC 2.4.1.336). Catalysed by 1,2-diacylglycerol 3-beta-glucosyltransferase: Hmuk_1657.
  1,2-Diacyl-3-alpha-D-glucosyl-sn-glycerol <=> alpha-Kojibiosyldiacylglycerol. UDP-glucose + 1,2-Diacyl-3-alpha-D-glucosyl-sn-glycerol <=> UDP + alpha-Kojibiosyldiacylglycerol (R05164, EC 2.4.1.208). Catalysed by 1,2-diacylglycerol-3-alpha-glucose alpha-1,2-glucosyltransferase: Hmuk_1997.
  Globotriaosylceramide <=> Globoside. H2O + Globoside <=> N-Acetyl-D-galactosamine + Globotriaosylceramide (R05963, EC 3.2.1.52). Catalysed by hexosaminidase: Hmuk_1505.
  GM3 <=> GM2. GM2 + H2O <=> GM3 + N-Acetyl-D-galactosamine (R06004, EC 3.2.1.52). Catalysed by hexosaminidase: Hmuk_1505.
  4-Deoxy-L-threo-hex-4-enopyranuronate <=> 5-Dehydro-4-deoxy-D-glucuronate (R13196, EC 4.2.99.25). Catalysed by unsaturated pyranuronate lyase: Hmuk_1504.
  D-Glucose 6-phosphate <=> D-Glucose. ATP + D-Glucose <=> ADP + D-Glucose 6-phosphate (R00299, EC 2.7.1.2). Catalysed by glucokinase: Hmuk_2058, Hmuk_2511.
  D-Glucose 6-phosphate <=> D-Fructose 6-phosphate (R00771, EC 5.3.1.9). Catalysed by glucose-6-phosphate isomerase: Hmuk_1318.
  Lactosylceramide <=> Glucosylceramide. Lactosylceramide + H2O <=> Glucosylceramide + D-Galactose (R03355, EC 3.2.1.23). Catalysed by beta-galactosidase: Hmuk_3226.
  Lactosylceramide sulfate <=> Gangliotriaosylceramide-II3 sulfate. Gangliotriaosylceramide-II3 sulfate + H2O <=> Lactosylceramide sulfate + N-Acetyl-D-galactosamine (R12963, EC 3.2.1.52). Catalysed by hexosaminidase: Hmuk_1505.
  Glutathione <=> Cys-Gly. Glutathione + H2O <=> Cys-Gly + L-Glutamate (R00494, EC 3.4.19.13). Catalysed by gamma-glutamyltranspeptidase / glutathione hydrolase: Hmuk_0292.
  Glutathione <=> (5-L-Glutamyl)-L-amino acid. Glutathione + L-Amino acid <=> Cys-Gly + (5-L-Glutamyl)-L-amino acid (R01262, EC 2.3.2.2). Catalysed by gamma-glutamyltranspeptidase / glutathione hydrolase: Hmuk_0292.
  R-S-Glutathione <=> R-S-Cysteinylglycine. R-S-Glutathione + H2O <=> R-S-Cysteinylglycine + L-Glutamate (R03916, EC 2.3.2.2). Catalysed by gamma-glutamyltranspeptidase / glutathione hydrolase: Hmuk_0292.
  4-Hydroxy-2-oxoglutarate <=> Glyoxylate. 4-Hydroxy-2-oxoglutarate <=> Pyruvate + Glyoxylate (R00470, EC 4.1.3.42). Catalysed by 2-dehydro-3-deoxyphosphogluconate aldolase / (4S)-4-hydroxy-2-oxoglutarate aldolase: Hmuk_1228.
  L-Asparagine <=> L-Aspartate. L-Asparagine + H2O <=> L-Aspartate + Ammonia (R00485, EC 3.5.1.1). Catalysed by L-asparaginase / beta-aspartyl-peptidase: Hmuk_1507.
  L-Asparagine <=> L-Aspartate. ATP + L-Aspartate + L-Glutamine + H2O <=> AMP + Diphosphate + L-Asparagine + L-Glutamate (R00578, EC 6.3.5.4). Catalysed by asparagine synthase (glutamine-hydrolysing): Hmuk_1987.
  ITP <=> IMP. ITP + H2O <=> IMP + Diphosphate (R00720, EC 3.6.1.66). Catalysed by XTP/dITP diphosphohydrolase: Hmuk_1176.
  ITP <=> IDP. ATP + IDP <=> ADP + ITP (R00722, EC 2.7.4.6). Catalysed by nucleoside-diphosphate kinase: Hmuk_2624.
  ADP-ribose <=> D-Ribose 5-phosphate. ADP-ribose + H2O <=> AMP + D-Ribose 5-phosphate (R01054, EC 3.6.1.13, 3.6.1.-). Catalysed by ADP-ribose diphosphatase: Hmuk_0603, Hmuk_0604, Hmuk_1444.
  O-Acetyl-L-homoserine <=> L-Homocysteine. O-Acetyl-L-homoserine + Hydrogen sulfide <=> L-Homocysteine + Acetate (R01287, EC 2.5.1.49). Catalysed by O-acetylhomoserine (thiol)-lyase: Hmuk_0819, Hmuk_1096.
  D-Xylose <=> D-Xylonolactone. D-Xylose + NAD+ <=> D-Xylonolactone + NADH + H+ (R01429, EC 1.1.1.121, 1.1.1.175). Catalysed by D-xylose 1-dehydrogenase (NADP+, D-xylono-1,5-lactone-forming): Hmuk_0258.
  D-Xylose <=> D-Xylonolactone. D-Xylose + NADP+ <=> D-Xylonolactone + NADPH + H+ (R01430, EC 1.1.1.179). Catalysed by D-xylose 1-dehydrogenase (NADP+, D-xylono-1,5-lactone-forming): Hmuk_0258.
  D-Xylose <=> D-Xylono-1,4-lactone. D-Xylose + NADP+ <=> D-Xylono-1,4-lactone + NADPH + H+ (R12643, EC 1.1.1.424). Catalysed by D-xylose 1-dehydrogenase (NADP+, D-xylono-1,4-lactone-forming): Hmuk_2533.
  Cob(I)alamin <=> Cobamide coenzyme. ATP + Cob(I)alamin <=> Triphosphate + Cobamide coenzyme (R01492, EC 2.5.1.17). Catalysed by cob(I)alamin adenosyltransferase: Hmuk_1904; cob(I)alamin adenosyltransferase: Hmuk_0139.
  Deoxycytidine <=> dCMP. dCMP + H2O <=> Deoxycytidine + Orthophosphate (R01664, EC 3.1.3.5, 3.1.3.-). Catalysed by 5'/3'-nucleotidase: Hmuk_2355; pyrimidine 5'-nucleotidase: Hmuk_3026.
  Pyridoxal <=> Pyridoxine. Pyridoxine + NADP+ <=> Pyridoxal + NADPH + H+ (R01708, EC 1.1.1.65). Catalysed by pyridoxine 4-dehydrogenase: Hmuk_0263.
  (R)-S-Lactoylglutathione <=> (R)-Lactate. (R)-S-Lactoylglutathione + H2O <=> Glutathione + (R)-Lactate (R01736, EC 3.1.2.6). Catalysed by hydroxyacylglutathione hydrolase: Hmuk_1181, Hmuk_2544.
  O-Acetyl-L-homoserine <=> L-Homoserine. Acetyl-CoA + L-Homoserine <=> CoA + O-Acetyl-L-homoserine (R01776, EC 2.3.1.31). Catalysed by homoserine O-acetyltransferase/O-succinyltransferase: Hmuk_1097.
  O-Acetyl-L-homoserine <=> L-Homocysteine. O-Acetyl-L-homoserine + Thiosulfate + Thioredoxin + H+ <=> L-Homocysteine + Sulfite + Thioredoxin disulfide + Acetate (R02026). Catalysed by O-acetylhomoserine (thiol)-lyase: Hmuk_0819, Hmuk_1096.
  Imidazole-4-acetaldehyde <=> Imidazole-4-acetate. Imidazole-4-acetaldehyde + NAD+ + H2O <=> Imidazole-4-acetate + NADH + H+ (R04065, EC 1.2.1.3). Catalysed by aldehyde dehydrogenase (NAD+): Hmuk_2343.
  Nicotinamide-beta-riboside <=> Nicotinamide D-ribonucleotide. Nicotinamide D-ribonucleotide + H2O <=> Nicotinamide-beta-riboside + Orthophosphate (R02323, EC 3.1.3.5). Catalysed by 5'/3'-nucleotidase: Hmuk_2355.
  Nicotinamide D-ribonucleotide <=> NAD+. ATP + Nicotinamide D-ribonucleotide <=> Diphosphate + NAD+ (R00137, EC 2.7.7.1). Catalysed by nicotinamide-nucleotide adenylyltransferase: Hmuk_3200.
  Nicotinamide D-ribonucleotide <=> Nicotinate D-ribonucleotide. Nicotinamide D-ribonucleotide + H2O <=> Nicotinate D-ribonucleotide + Ammonia (R02322, EC 3.5.1.42). Catalysed by nicotinamide-nucleotide amidase: Hmuk_2959.
  Deoxycytidine <=> Deoxyuridine. Deoxycytidine + H2O <=> Deoxyuridine + Ammonia (R02485, EC 3.5.4.5). Catalysed by cytidine deaminase: Hmuk_2739.
  Deoxyuridine <=> dUMP. dUMP + H2O <=> Deoxyuridine + Orthophosphate (R02102, EC 3.1.3.5, 3.1.3.-). Catalysed by 5'/3'-nucleotidase: Hmuk_2355; pyrimidine 5'-nucleotidase: Hmuk_3026.
  Deoxyuridine <=> Uracil. Deoxyuridine + Orthophosphate <=> Uracil + 2-Deoxy-D-ribose 1-phosphate (R02484, EC 2.4.2.3). Catalysed by uridine phosphorylase: Hmuk_2738.
  (R)-S-Lactoylglutathione <=> Methylglyoxal. (R)-S-Lactoylglutathione <=> Glutathione + Methylglyoxal (R02530, EC 4.4.1.5). Catalysed by lactoylglutathione lyase: Hmuk_1163, Hmuk_1948.
  beta-D-Fructose 6-phosphate <=> alpha-D-Glucose 6-phosphate. alpha-D-Glucose 6-phosphate <=> beta-D-Fructose 6-phosphate (R02740, EC 5.3.1.9). Catalysed by glucose-6-phosphate isomerase: Hmuk_1318.
  2-Deoxy-D-ribose 1-phosphate <=> 2-Deoxy-D-ribose 5-phosphate (R02749, EC 5.4.2.7). Catalysed by phosphopentomutase: Hmuk_2740.
  2-Deoxy-D-ribose 5-phosphate <=> D-Glyceraldehyde 3-phosphate. 2-Deoxy-D-ribose 5-phosphate <=> D-Glyceraldehyde 3-phosphate + Acetaldehyde (R01066, EC 4.1.2.4). Catalysed by deoxyribose-phosphate aldolase: Hmuk_1524.
  3-Oxoacyl-[acyl-carrier protein] <=> (3R)-3-Hydroxyacyl-[acyl-carrier protein]. (3R)-3-Hydroxyacyl-[acyl-carrier protein] + NADP+ <=> 3-Oxoacyl-[acyl-carrier protein] + NADPH + H+ (R02767, EC 1.1.1.100). Catalysed by 3-oxoacyl-[acyl-carrier protein] reductase: Hmuk_0940, Hmuk_0992, Hmuk_1023, Hmuk_2280.
  XTP <=> Xanthosine 5'-phosphate. XTP + H2O <=> Xanthosine 5'-phosphate + Diphosphate (R02720, EC 3.6.1.66). Catalysed by XTP/dITP diphosphohydrolase: Hmuk_1176.
  4-Trimethylammoniobutanal <=> 4-Trimethylammoniobutanoate. 4-Trimethylammoniobutanal + NAD+ + H2O <=> 4-Trimethylammoniobutanoate + NADH + H+ (R03283, EC 1.2.1.3). Catalysed by aldehyde dehydrogenase (NAD+): Hmuk_2343.
  3'-AMP <=> Adenosine. 3'-AMP + H2O <=> Adenosine + Orthophosphate (R01562, EC 3.1.3.6). Catalysed by 5'/3'-nucleotidase: Hmuk_2355.
  3'-UMP <=> Uridine. 3'-UMP + H2O <=> Uridine + Orthophosphate (R01877, EC 3.1.3.6). Catalysed by 5'/3'-nucleotidase: Hmuk_2355.
  Carbamate <=> Carbamoyl phosphate. ATP + Carbamate <=> ADP + Carbamoyl phosphate (R01395, EC 6.3.5.5). Catalysed by carbamoyl-phosphate synthase large subunit: Hmuk_1462, Hmuk_1632; carbamoyl-phosphate synthase small subunit: Hmuk_1553.
  L-Selenocysteine <=> L-Alanine + Hydrogen selenide. L-Selenocysteine + Reduced acceptor <=> Hydrogen selenide + L-Alanine + Acceptor (R03599, EC 4.4.1.16). Catalysed by cysteine desulfurase / selenocysteine lyase: Hmuk_1242.
  Glutaminyl-tRNA <=> L-Glutamyl-tRNA(Gln). Glutaminyl-tRNA + L-Glutamate + Orthophosphate + ADP <=> L-Glutamyl-tRNA(Gln) + L-Glutamine + ATP + H2O (R03905, EC 6.3.5.7). Catalysed by aspartyl-tRNA(Asn)/glutamyl-tRNA(Gln) amidotransferase subunit A: Hmuk_1993; aspartyl-tRNA(Asn)/glutamyl-tRNA(Gln) amidotransferase subunit B: Hmuk_3005; aspartyl-tRNA(Asn)/glutamyl-tRNA(Gln) amidotransferase subunit C: Hmuk_1992; glutamyl-tRNA(Gln) amidotransferase subunit E: Hmuk_2776; glutamyl-tRNA(Gln) amidotransferase subunit D: Hmuk_1652.
  3'-CMP <=> Cytidine. 3'-CMP + H2O <=> Cytidine + Orthophosphate (R02370, EC 3.1.3.6). Catalysed by 5'/3'-nucleotidase: Hmuk_2355.
  Globoside <=> alpha-D-Galactosyl-(1->4)-beta-D-galactosyl-(1->4)-beta-D-glucosyl-(1<->1)-ceramide. alpha-D-Galactosyl-(1->4)-beta-D-galactosyl-(1->4)-beta-D-glucosyl-(1<->1)-ceramide + N-Acetyl-D-galactosamine <=> Globoside + H2O (R04184, EC 3.2.1.52). Catalysed by hexosaminidase: Hmuk_1505.
  2-Methylbut-2-enoyl-CoA <=> (S)-2-Methylbutanoyl-CoA. (S)-2-Methylbutanoyl-CoA + Acceptor <=> 2-Methylbut-2-enoyl-CoA + Reduced acceptor (R03172, EC 1.3.8.7). Catalysed by acyl-CoA dehydrogenase: Hmuk_2068.
  N-Acetyl-D-galactosaminyl-(N-acetylneuraminyl)-D-galactosyl-D-glucosylceramide <=> GM3. N-Acetyl-D-galactosaminyl-(N-acetylneuraminyl)-D-galactosyl-D-glucosylceramide + H2O <=> GM3 + N-Acetyl-D-galactosamine (R04586, EC 3.2.1.52). Catalysed by hexosaminidase: Hmuk_1505.
  5-Hydroxyindoleacetaldehyde <=> 5-Hydroxyindoleacetate. 5-Hydroxyindoleacetaldehyde + NAD+ + H2O <=> 5-Hydroxyindoleacetate + H+ + NADH (R04903, EC 1.2.1.3). Catalysed by aldehyde dehydrogenase (NAD+): Hmuk_2343.
  Selenohomocysteine <=> L-Selenomethionine. Selenohomocysteine + 5-Methyltetrahydropteroyltri-L-glutamate <=> L-Selenomethionine + Tetrahydropteroyltri-L-glutamate (R09365, EC 2.1.1.14). Catalysed by 5-methyltetrahydropteroyltriglutamate--homocysteine methyltransferase: Hmuk_2667, Hmuk_2668.
  L-Selenomethionine <=> Selenomethionyl-tRNA(Met). ATP + L-Selenomethionine + tRNA(Met) <=> AMP + Diphosphate + Selenomethionyl-tRNA(Met) (R04773, EC 6.1.1.10). Catalysed by methionyl-tRNA synthetase: Hmuk_2993.
  GA2 <=> Lactosylceramide. GA2 + H2O <=> Lactosylceramide + N-Acetyl-D-galactosamine (R03492, EC 3.2.1.52). Catalysed by hexosaminidase: Hmuk_1505.
  Guanosine 3'-phosphate <=> Guanosine. Guanosine 3'-phosphate + H2O <=> Guanosine + Orthophosphate (R02148, EC 3.1.3.6). Catalysed by 5'/3'-nucleotidase: Hmuk_2355.
  trans-3-Chloroacrylic acid <=> trans-3-Chloroallyl aldehyde. trans-3-Chloroallyl aldehyde + H2O <=> trans-3-Chloroacrylic acid + 2 H+ (R05237, EC 1.2.1.3). Catalysed by aldehyde dehydrogenase (NAD+): Hmuk_2343.
  cis-3-Chloroacrylic acid <=> cis-3-Chloroallyl aldehyde. cis-3-Chloroallyl aldehyde + H2O <=> cis-3-Chloroacrylic acid + 2 H+ (R05238, EC 1.2.1.3). Catalysed by aldehyde dehydrogenase (NAD+): Hmuk_2343.
  Chloroacetic acid <=> Chloroacetaldehyde. Chloroacetaldehyde + NAD+ + H2O <=> Chloroacetic acid + NADH + H+ (R05286, EC 1.2.1.3). Catalysed by aldehyde dehydrogenase (NAD+): Hmuk_2343.
  Cobalt-precorrin 3 <=> Cobalt-precorrin 4. Cobalt-precorrin 3 + S-Adenosyl-L-methionine <=> Cobalt-precorrin 4 + S-Adenosyl-L-homocysteine (R05809, EC 2.1.1.131). Catalysed by precorrin-3B C17-methyltransferase / cobalt-factor III methyltransferase: Hmuk_1869, Hmuk_1870.
  L-Allothreonine <=> Glycine. L-Allothreonine <=> Glycine + Acetaldehyde (R06171, EC 4.1.2.48). Catalysed by threonine aldolase: Hmuk_2053.
  (R)-Lipoate <=> Lipoyl-AMP. ATP + (R)-Lipoate <=> Diphosphate + Lipoyl-AMP (R07770, EC 6.3.1.20). Catalysed by lipoate---protein ligase: Hmuk_0187.
  (S)-2-Aminobutanoate <=> 2-Oxobutanoate. (S)-2-Aminobutanoate + 2-Oxoglutarate <=> 2-Oxobutanoate + L-Glutamate (R10991, EC 2.6.1.42). Catalysed by branched-chain amino acid aminotransferase: Hmuk_1109, Hmuk_2928.
  (R)-Lipoate <=> Enzyme N6-(lipoyl)lysine. ATP + (R)-Lipoate + [Lipoyl-carrier protein]-L-lysine <=> Protein N6-(lipoyl)lysine + AMP + Diphosphate (R11143, EC 6.3.1.20). Catalysed by lipoate---protein ligase: Hmuk_0187.
  Isomaltose <=> D-Glucose. Isomaltose + H2O <=> alpha-D-Glucose + D-Glucose (R01718, EC 3.2.1.10). Catalysed by oligo-1,6-glucosidase: Hmuk_0051, Hmuk_0052, Hmuk_2260.
  Triacylated phosphatidyl-myo-inositol tetramannoside <=> Triacylated phosphatidyl-myo-inositol pentamannoside. beta-D-Mannosylphosphodecaprenol + Triacylated phosphatidyl-myo-inositol tetramannoside <=> Decaprenol phosphate + Triacylated phosphatidyl-myo-inositol pentamannoside (R11997, EC 2.4.1.-). Catalysed by alpha-1,2-mannosyltransferase: Hmuk_0649.
  (R)-Lipoate <=> Lipoylprotein. ATP + (R)-Lipoate + Glycine cleavage system H <=> Lipoylprotein + AMP + Diphosphate (R12433, EC 6.3.1.20). Catalysed by lipoate---protein ligase: Hmuk_0187.
  Dihydrolipoate <=> Dihydrolipoyl-AMP. ATP + Dihydrolipoate <=> Dihydrolipoyl-AMP + Diphosphate (R12434). Catalysed by lipoate---protein ligase: Hmuk_0187.

## Other genes on the map
  Hmuk_1275: ATP synthase H subunit [K02107]
  Hmuk_1281: ATP synthase, A subunit [K02117; EC 7.1.2.2, 7.2.2.1]
  Hmuk_1282: H+transporting two-sector ATPase alpha/beta subunit central region [K02118]
  Hmuk_1279: ATP synthase A1, C subunit [K02119]
  Hmuk_1286: V-type ATPase, D subunit [K02120]
  Hmuk_1278: H+transporting two-sector ATPase E subunit [K02121]
  Hmuk_1280: Vacuolar H+transporting two-sector ATPase F subunit [K02122]
  Hmuk_1276: V-type ATPase 116 kDa subunit [K02123]
  Hmuk_1277: H+transporting two-sector ATPase C subunit [K02124]
  Hmuk_1970: Cytochrome-c oxidase [K02274; EC 7.1.1.9]
  Hmuk_2170: cytochrome c oxidase, subunit I [K02274; EC 7.1.1.9]
  Hmuk_2948: cytochrome c oxidase subunit I [K02274; EC 7.1.1.9]
  Hmuk_3372: Cytochrome-c oxidase [K02274; EC 7.1.1.9]
  Hmuk_2797: cytochrome c oxidase, subunit II [K02275; EC 7.1.1.9]
  Hmuk_3373: cytochrome c oxidase subunit II [K02275; EC 7.1.1.9]
  Hmuk_1958: cytochrome c oxidase subunit III [K02276; EC 7.1.1.9]
  Hmuk_2122: FAD-dependent pyridine nucleotide-disulphide oxidoreductase [K03885; EC 1.6.5.9]
  Hmuk_2736: FAD-dependent pyridine nucleotide-disulphide oxidoreductase [K03885; EC 1.6.5.9]
  Hmuk_0371: DoxX family protein [K16937; EC 1.8.5.2]
  Hmuk_2462: DoxX family protein [K16937; EC 1.8.5.2]
  Hmuk_1747: ASPIC/UnbV domain protein [K21162]
  Hmuk_2270: Alcohol dehydrogenase GroES domain protein [K22969; EC 1.1.1.47]
  Hmuk_1342: ornithine cyclodeaminase [K28013; EC 4.3.1.12]

Name of this pathway: Metabolic pathways - Halomicrobium mukohataei
KEGG pathway hmu01100

## Modules complete in this genome
  Valine/isoleucine biosynthesis, pyruvate => valine / 2-oxobutanoate => isoleucine (M00019)
  Cysteine biosynthesis, serine => cysteine (M00021)
  Tryptophan biosynthesis, chorismate => tryptophan (M00023)
  C10-C20 isoprenoid biosynthesis, bacteria (M00364)
  C10-C20 isoprenoid biosynthesis, archaea (M00365)
  Histidine biosynthesis, PRPP => histidine (M00026)
  De novo purine biosynthesis, PRPP + glutamine => IMP (M00048)
  Adenine ribonucleotide biosynthesis, IMP => ADP,ATP (M00049)
  De novo pyrimidine biosynthesis, glutamine (+ PRPP) => UMP (M00051)
  Pyrimidine ribonucleotide biosynthesis, UMP => UDP/UTP,CDP/CTP (M00052)
  Deoxyribonucleotide biosynthesis, ADP/GDP/CDP/UDP => dATP/dGTP/dCTP/dUTP (M00053)
  beta-Oxidation, acyl-CoA synthesis (M00086)
  Succinate dehydrogenase, prokaryotes (M00149)
  Citrate cycle, first carbon oxidation, oxaloacetate => 2-oxoglutarate (M00010)
  Citrate cycle, second carbon oxidation, 2-oxoglutarate => oxaloacetate (M00011)
  Glycolysis, core module involving three-carbon compounds (M00002)
  PRPP biosynthesis, ribose-5P => PRPP (M00005)
  Pentose phosphate pathway, oxidative phase, glucose-6P => ribulose-5P (M00006)
  Citrate cycle (TCA cycle, Krebs cycle) (M00009)
  Proline biosynthesis, glutamate => proline (M00015)
  Threonine biosynthesis, aspartate => homoserine => threonine (M00018)
  F420 biosynthesis, archaea (M00378)
  Propanoyl-CoA metabolism, propanoyl-CoA => succinyl-CoA (M00741)
  Ornithine biosynthesis, mediated by LysW, glutamate => ornithine (M00763)
  Isoleucine biosynthesis, pyruvate => 2-oxobutanoate (M00535)
  Cytochrome c oxidase, prokaryotes (M00155)
  Glycine cleavage system (M00621)
  Isoleucine biosynthesis, threonine => 2-oxobutanoate => isoleucine (M00570)
  V/A-type ATPase, prokaryotes (M00159)
  Leucine biosynthesis, 2-oxoisovalerate => 2-oxoisocaproate (M00432)
  CAM (Crassulacean acid metabolism), dark (M00168)
  Pyruvate oxidation, pyruvate => acetyl-CoA (M00307)
  Semi-phosphorylative Entner-Doudoroff pathway, gluconate => glycerate-3P (M00308)
  C5 isoprenoid biosynthesis, mevalonate pathway, archaea (M00849)
  Arginine biosynthesis, ornithine => arginine (M00844)
  Heme biosynthesis, archaea, siroheme => heme (M00847)
  dTDP-L-Rha biosynthesis, Glc-1P => dTDP-L-Rha (M00793)
  Molybdenum cofactor biosynthesis, GTP => molybdenum cofactor (M00880)
  Pyrimidine deoxyribonucleotide biosynthesis, UDP => dTTP (M00938)
  Coenzyme A biosynthesis, archaea, 2-oxoisovalerate => 4-phosphopantoate => CoA (M00914)
  Pentose bisphosphate pathway (nucleoside degradation), archaea, nucleoside/NMP => 3-PGA/glycerone phosphate (M00968)
  UDP-GlcNAc biosynthesis, prokaryotes, Fru-6P => UDP-GlcNAc (M00909)
  Pyridoxal phosphate biosynthesis, R5P + glyceraldehyde-3P + glutamine => pyridoxal-P (M00916)
  Biotin biosynthesis, BioU pathway, pimeloyl-ACP/CoA => biotin (M00950)
  Thiamine biosynthesis, archaea, AIR (+ NAD+) => TMP/TPP (M00896)
  Bacterioruberin biosynthesis, archaea, lycopene => bacterioruberin (M01041)
  UDP-ManNAcA biosynthesis, UDP-GlcNAc => UDP-ManNAcA (M01014)

## Related pathways
  Glycolysis / Gluconeogenesis; Citrate cycle (TCA cycle); Pentose phosphate pathway; Pentose and glucuronate interconversions; Fructose and mannose metabolism; Galactose metabolism; Ascorbate and aldarate metabolism; Fatty acid biosynthesis; Fatty acid degradation; Steroid biosynthesis; Ubiquinone and other terpenoid-quinone biosynthesis; Oxidative phosphorylation; Arginine biosynthesis; Purine metabolism; Pyrimidine metabolism; Alanine, aspartate and glutamate metabolism; Glycine, serine and threonine metabolism; Monobactam biosynthesis; Cysteine and methionine metabolism; Valine, leucine and isoleucine degradation; Valine, leucine and isoleucine biosynthesis; Lysine biosynthesis; Lysine degradation; Arginine and proline metabolism; Carbapenem biosynthesis; Histidine metabolism; Tyrosine metabolism; Phenylalanine metabolism; Benzoate degradation; Tryptophan metabolism; Phenylalanine, tyrosine and tryptophan biosynthesis; Novobiocin biosynthesis; beta-Alanine metabolism; Taurine and hypotaurine metabolism; Selenocompound metabolism; Cyanoamino acid metabolism; D-Amino acid metabolism; Glutathione metabolism; Starch and sucrose metabolism; Other glycan degradation; Amino sugar and nucleotide sugar metabolism; Streptomycin biosynthesis; Polyketide sugar unit biosynthesis; Acarbose and validamycin biosynthesis; Exopolysaccharide biosynthesis; Teichoic acid biosynthesis; Glycerolipid metabolism; Inositol phosphate metabolism; Glycerophospholipid metabolism; alpha-Linolenic acid metabolism; Sphingolipid metabolism; Pyruvate metabolism; Chloroalkane and chloroalkene degradation; Glyoxylate and dicarboxylate metabolism; Propanoate metabolism; Butanoate metabolism; C5-Branched dibasic acid metabolism; One carbon pool by folate; Methane metabolism; Carbon fixation by Calvin cycle; Other carbon fixation pathways; Thiamine metabolism; Riboflavin metabolism; Vitamin B6 metabolism; Nicotinate and nicotinamide metabolism; Pantothenate and CoA biosynthesis; Biotin metabolism; Lipoic acid metabolism; Folate biosynthesis; Porphyrin metabolism; Terpenoid backbone biosynthesis; Carotenoid biosynthesis; Pinene, camphor and geraniol degradation; Sesquiterpenoid and triterpenoid biosynthesis; Nitrogen metabolism; Sulfur metabolism; Biosynthesis of various plant secondary metabolites
